One subsystem of Lactobacillus plantarum strain D13 (Tjmoutinho/Lactobacillus), a genome-scale metabolic model of Lactiplantibacillus plantarum: 3 reactions and 7 genes.
The model file names no subsystems; reactions are grouped by the subsystem or pathway that their identifiers have in BiGG, VMH, KEGG or MetaCyc, so a group may be only a fragment of its pathway.

reaction | equation | compartment | EC | gene rule | PMID
ATP:acetate phosphotransferase | ATP + Acetate <-> ADP + Acetylphosphate | cytosol | 2.7.2.1, 2.7.2.15 | 1590_._594_._peg_._2591 or 1590_._594_._peg_._262 or 1590_._594_._peg_._677 | -
acetyl-CoA:phosphate acetyltransferase | Phosphate + Acetyl-CoA <-> CoA + Acetylphosphate | cytosol | 2.3.1.8 | 1590_._594_._peg_._906 | -
L-arginine:taurine amidinotransferase | L-Arginine + Taurine <-> Ornithine + Taurocyamine | cytosol | 2.1.4.1 | 1590_._594_._peg_._1106 or 1590_._594_._peg_._1696 or 1590_._594_._peg_._2576 | -

Genes: 1590_._594_._peg_._2591, 1590_._594_._peg_._262, 1590_._594_._peg_._677, 1590_._594_._peg_._1106, 1590_._594_._peg_._1696, 1590_._594_._peg_._2576, 1590_._594_._peg_._906

Subsystem: Taurine and hypotaurine metabolism